# Ribosome - Vibrio coralliilyticus OCN014
KEGG pathway vct03010
Organism: Vibrio coralliilyticus OCN014 (Prokaryotes > Bacteria > other Gammaproteobacteria > Vibrio)
Genes are placed on KEGG's reference pathway by orthology. The organism may not use every step.
Only part of this genome's gene assignments is listed here.
Class: Genetic Information Processing > Translation

Genes
- JV59_26000: 50S ribosomal protein L1 [K02863]
- JV59_13570: 50S ribosomal protein L14 [K02874]
- rplQ (JV59_37785): large subunit ribosomal protein L17 [K02879]
- rplT (JV59_20315): large subunit ribosomal protein L20 [K02887]
- rplU (JV59_26495): large subunit ribosomal protein L21 [K02888]
- rplW (JV59_37900): large subunit ribosomal protein L23 [K02892]
- rplX (JV59_37860): large subunit ribosomal protein L24 [K02895]
- JV59_30115: 50S ribosomal protein L25 [K02897]
- rpmA (JV59_26500): large subunit ribosomal protein L27 [K02899]
- rpmB (JV59_38660): large subunit ribosomal protein L28 [K02902]
- rpmD (JV59_37825): large subunit ribosomal protein L30 [K02907]
- rpmF (JV59_34515): large subunit ribosomal protein L32 [K02911]
- rpmG (JV59_38655): large subunit ribosomal protein L33 [K02913]
- rpmH (JV59_39260): large subunit ribosomal protein L34 [K02914]
- rpmJ (JV59_26985): large subunit ribosomal protein L36 [K02919]
- rpmJ (JV59_37810): large subunit ribosomal protein L36 [K02919]
- rplD (JV59_37905): large subunit ribosomal protein L4 [K02926]
- rplL (JV59_26010): large subunit ribosomal protein L7/L12 [K02935]
- rplI (JV59_26145): large subunit ribosomal protein L9 [K02939]
- rpsA (JV59_34700): small subunit ribosomal protein S1 [K02945]
- rpsJ (JV59_37915): small subunit ribosomal protein S10 [K02946]
- rpsN (JV59_37850): small subunit ribosomal protein S14 [K02954]
- JV59_37865: 30S ribosomal protein S17 [K02961]
- rpsR (JV59_26140): small subunit ribosomal protein S18 [K02963]
- JV59_37890: 30S ribosomal protein S19 [K02965]
- rpsU (JV59_26550): small subunit ribosomal protein S21 [K02970]
- JV59_37880: 30S ribosomal protein S3 [K02982]
- rpsF (JV59_26135): small subunit ribosomal protein S6 [K02990]
- JV59_26115: 30S ribosomal protein S7 [K02992]
- JV59_01960: 30S ribosomal protein S9 [K02996]
